One subsystem of AGORA2 Escherichia coli O104 H4 str H112180280, a genome-scale metabolic model of Escherichia coli O104 H4 str H112180280, version 2.01: 7 reactions and 6 genes.

reaction | equation | compartment | EC | gene rule | PMID
carbamate hydro-lyase | Cyanate + H2O -> Carbamate | cytosol | 4.2.1.104 | WP_000616241.1 or GQU_RS0203380 | -
carbamate hydro-lyase | Carbamate + 2 H+ <-> CO2 + Ammonium | cytosol | 4.2.1.104 | GQU_RS0203380 or WP_000616241.1 | -
Cyanate C-N-lyase | Cyanate + H+ + Bicarbonate <-> Carbamate + CO2 | cytosol | - | WP_000616241.1 or GQU_RS0203380 | -
NADH:hydroxylamine oxidoreductase | H2O + NAD+ + Ammonium <-> 2 H+ + Hydroxylamine + NADH | cytosol | - | GQU_RS0206210 or WP_000458817.1 | -
nitric oxide dioxygenase | NADH + 2 Nitric oxide + 2 O2 -> H+ + NAD+ + 2 Nitrate | cytosol | 1.14.12.17 | 1042804.3.2439_88.peg | -
nitric oxide dioxygenase | NADPH + 2 Nitric oxide + 2 O2 -> H+ + NADP+ + 2 Nitrate | cytosol | 1.14.12.17 | 1042804.3.2439_88.peg | -
Ureidoglycolate hydrolase | H2O + 2 H+ + (-)-Ureidoglycolate -> CO2 + glyoxylate + 2 Ammonium | cytosol | 3.5.3.19 | GQU_RS0204175 | -

Genes: WP_000616241.1, GQU_RS0203380, GQU_RS0206210, WP_000458817.1, 1042804.3.2439_88.peg, GQU_RS0204175

Subsystem: Nitrogen metabolism